Cardiolipin Biosynthesis CL(i-12:0/i-17:0/i-24:0/i-22:0) (SMP0052999, PW053907)

Organism: Homo sapiens
Category: Disease

Description:
Cardiolipin (CL) is an important component of the inner mitochondrial membrane where it constitutes about 20% of the total lipid composition. It is essential for the optimal function of numerous enzymes that are involved in mitochondrial energy metabolism. (Wikipedia) Cardiolipin biosynthesis occurs mainly in the mitochondria, but there also exists an alternative synthesis route for CDP-diacylglycerol that takes place in the endoplasmic reticulum. This second route may supplement this pathway. All membrane-localized enzymes are coloured dark green in the image. First, dihydroxyacetone phosphate (or glycerone phosphate) from glycolysis is used by the cytosolic enzyme glycerol-3-phosphate dehydrogenase [NAD(+)] to synthesize sn-glycerol 3-phosphate. Second, the mitochondrial outer membrane enzyme glycerol-3-phosphate acyltransferase esterifies an acyl-group to the sn-1 position of sn-glycerol 3-phosphate to form 1-acyl-sn-glycerol 3-phosphate (lysophosphatidic acid or LPA). Third, the enzyme 1-acyl-sn-glycerol-3-phosphate acyltransferase converts LPA into phosphatidic acid (PA or 1,2-diacyl-sn-glycerol 3-phosphate) by esterifying an acyl-group to the sn-2 position of the glycerol backbone. PA is then transferred to the inner mitochondrial membrane to continue cardiolipin synthesis. Fourth, magnesium-dependent phosphatidate cytidylyltransferase catalyzes the conversion of PA into CDP-diacylglycerol. Fifth, CDP-diacylglycerol--glycerol-3-phosphate 3-phosphatidyltransferase synthesizes phosphatidylglycerophosphate (PGP). Sixth, phosphatidylglycerophosphatase and protein-tyrosine phosphatase dephosphorylates PGP to form phosphatidylglycerol (PG). Last, cardiolipin synthase catalyzes the synthesis of cardiolipin by transferring a phosphatidyl group from a second CDP-diacylglycerol to PG. It requires a divalent metal cation cofactor. Newly synthesized cardiolipins undergo remodeling, a process carried out by the enzyme tafazzin. A mutated tafazzin gene disrupts this post-synthetic remodeling and causes Barth syndrome (BTHS), an X-linked human disease (PMID: 16973164). BTHS patients seem to lack acyl specificity and consequently, many potential cardiolipin species can exist (PMID: 16226238).

Steps:
1. NADH + Dihydroxyacetone phosphate + Hydrogen Ion => NAD + Glycerol 3-phosphate; enzyme: Glycerol-3-phosphate dehydrogenase [NAD(+)], cytoplasmic (GPD1)
2. Isododecanoyl-CoA + Glycerol 3-phosphate => Coenzyme A + LPA(i-12:0/0:0); enzyme: Glycerol-3-phosphate acyltransferase 1, mitochondrial (GPAM)
3. LPA(i-12:0/0:0) + Isoheptadecanoyl-CoA => Coenzyme A + PA(i-12:0/i-17:0); enzyme: 1-acyl-sn-glycerol-3-phosphate acyltransferase epsilon (AGPAT5)
4. Cytidine triphosphate + PA(i-12:0/i-17:0) => CDP-DG(i-12:0/i-17:0) + Pyrophosphate; enzyme: Phosphatidate cytidylyltransferase 2 (CDS2); EC 2.7.7.41
5. CDP-DG(i-12:0/i-17:0) + Glycerol 3-phosphate => Cytidine monophosphate + PGP(i-12:0/i-17:0); enzyme: CDP-diacylglycerol--glycerol-3-phosphate 3-phosphatidyltransferase, mitochondrial (PGS1); EC 2.7.8.5
6. PGP(i-12:0/i-17:0) + Water => PG(i-12:0/i-17:0) + Phosphate; enzyme: Phosphatidylglycerophosphatase and protein-tyrosine phosphatase 1 (PTPMT1)
7. CDP-DG(i-24:0/i-22:0) + PG(i-12:0/i-17:0) => Cytidine monophosphate + CL(i-12:0/i-17:0/i-24:0/i-22:0); enzyme: Cardiolipin synthase (CRLS1)

Linked pathways:
Glycolysis via Dihydroxyacetone phosphate

Proteins:
Phosphatidate cytidylyltransferase 2 (CDS2, O95674); Cardiolipin synthase (CRLS1, Q9UJA2); CDP-diacylglycerol--glycerol-3-phosphate 3-phosphatidyltransferase, mitochondrial (PGS1, Q32NB8); Glycerol-3-phosphate acyltransferase 1, mitochondrial (GPAM, Q9HCL2); Glycerol-3-phosphate dehydrogenase [NAD(+)], cytoplasmic (GPD1, P21695); Phosphatidylglycerophosphatase and protein-tyrosine phosphatase 1 (PTPMT1, Q8WUK0); 1-acyl-sn-glycerol-3-phosphate acyltransferase epsilon (AGPAT5, Q9NUQ2)

Metabolites:
CDP-DG(i-12:0/i-17:0); CDP-DG(i-24:0/i-22:0); CL(i-12:0/i-17:0/i-24:0/i-22:0); Coenzyme A; Cytidine monophosphate; Cytidine triphosphate; Dihydroxyacetone phosphate; Glycerol 3-phosphate; Hydrogen Ion; Isododecanoyl-CoA; Isoheptadecanoyl-CoA; LPA(i-12:0/0:0); NAD; NADH; PA(i-12:0/i-17:0); PG(i-12:0/i-17:0); PGP(i-12:0/i-17:0); Phosphate; Pyrophosphate; Water

References:
PMID 16678169, PMID 21173190, PMID 22409430, PMID 18238778, PMID 16460752, PMID 24549054, PMID 7772607, PMID 14702039, PMID 17974005